Cofactor and Prosthetic Group Biosynthesis in Aphanizomenon flos aquae NIES 81
Subsystem of EMBL GEMs Aphanizomenon flos aquae NIES 81, a genome-scale metabolic model of Aphanizomenon flos aquae NIES 81. It holds 123 reactions and 103 genes.
The model file names no subsystems; reactions are grouped by the subsystem or pathway that their identifiers have in BiGG, VMH, KEGG or MetaCyc, so a group may be only a fragment of its pathway.

- Chorismate + L-Glutamine => 4-amino-4-deoxychorismate + L-Glutamate in the cytosol. 4-amino-4-deoxychorismate synthase (EC 2.6.1.85), encoded by WP_035082686.1.
- 4-amino-4-deoxychorismate => 4-Aminobenzoate + H+ + Pyruvate in the cytosol. 4-aminobenzoate synthase (EC 4.1.3.38), encoded by WP_035082686.1.
- Glyceraldehyde 3-phosphate + H+ + Pyruvate => CO2 + 1-deoxy-D-xylulose 5-phosphate in the cytosol. 1-deoxy-D-xylulose 5-phosphate synthase (EC 2.2.1.7), encoded by WP_027404724.1.
- 1-deoxy-D-xylulose 5-phosphate + H+ + NADPH => 2-C-methyl-D-erythritol 4-phosphate + NADP+ in the cytosol. 1-deoxy-D-xylulose reductoisomerase (EC 1.1.1.267), encoded by WP_027402501.1.
- 2-C-methyl-D-erythritol 4-phosphate + CTP + H+ => 4-(cytidine 5'-diphospho)-2-C-methyl-D-erythritol + Diphosphate in the cytosol. 2-C-methyl-D-erythritol 4-phosphate cytidylyltransferase (EC 2.7.7.60), encoded by WP_027401719.1.
- 4-(cytidine 5'-diphospho)-2-C-methyl-D-erythritol + ATP => 2-phospho-4-(cytidine 5'-diphospho)-2-C-methyl-D-erythritol + ADP + H+ in the cytosol. 4-(cytidine 5'-diphospho)-2-C-methyl-D-erythritol kinase (EC 2.7.1.148), encoded by WP_027403822.1.
- 2-phospho-4-(cytidine 5'-diphospho)-2-C-methyl-D-erythritol => 2-C-methyl-D-erythritol 2,4-cyclodiphosphate + CMP in the cytosol. 2-C-methyl-D-erythritol 2,4-cyclodiphosphate synthase (EC 4.6.1.12), encoded by WP_027401348.1.
- 1-deoxy-D-xylulose 5-phosphate + NAD+ + O-Phospho-4-hydroxy-L-threonine => CO2 + H+ + 2 H2O + NADH + Pyridoxine 5'-phosphate + Phosphate in the cytosol. Pyridoxine 5'-phosphate synthase, encoded by WP_027402749.1.
- O2 + Pyridoxine 5'-phosphate => Hydrogen peroxide + Pyridoxal 5'-phosphate in the cytosol. Pyridoxine 5'-phosphate oxidase (EC 1.4.3.5), encoded by WP_027401363.1 or WP_027404874.1 or WP_035081540.1.
- D-Alanine + Pyridoxal 5'-phosphate => Pyridoxamine 5'-phosphate + Pyruvate in the cytosol. D-alanine transaminase, no gene assigned.
- H2O + Pyridoxamine 5'-phosphate => Phosphate + Pyridoxamine in the cytosol. Hypothetical enyme (EC 3.1.3.74), no gene assigned.
- H2O + O2 + Pyridoxamine 5'-phosphate => Hydrogen peroxide + Ammonium + Pyridoxal 5'-phosphate in the cytosol. Pyridoxamine 5'-phosphate oxidase (EC 1.4.3.5), encoded by WP_027401363.1 or WP_027404874.1 or WP_035081540.1.
- H2O + Pyridoxal 5'-phosphate => Phosphate + Pyridoxal in the cytosol. Pyridoxal 5-phosphate phosphatase (EC 3.1.3.74), encoded by WP_027401049.1.
- ATP + Pyridoxal => ADP + H+ + Pyridoxal 5'-phosphate in the cytosol. Pyridoxal kinase (EC 2.7.1.35), no gene assigned.
- H2O + Pyridoxine 5'-phosphate => Phosphate + Pyridoxine in the cytosol. Pyridoxine 5-phosphate phosphatase (EC 3.1.3.74), encoded by WP_027401049.1.
- ATP + L-Cysteine + 1-deoxy-D-xylulose 5-phosphate + L-Tyrosine => 4-Methyl-5-(2-phosphoethyl)-thiazole + L-Alanine + AMP + CO2 + H+ + H2O + Diphosphate + 4-Hydroxy-benzyl alcohol in the cytosol. Thiazole phosphate synthesis, encoded by WP_027403406.1 or WP_027404433.1.
- 2-Methyl-4-amino-5-hydroxymethylpyrimidine diphosphate + 4-Methyl-5-(2-phosphoethyl)-thiazole + H+ => Diphosphate + Thiamin monophosphate in the cytosol. Thiamine-phosphate diphosphorylase (EC 2.5.1.3), encoded by WP_027401456.1 or WP_027404439.1.
- ATP + Thiamin monophosphate => ADP + Thiamine diphosphate in the cytosol. Thiamine-phosphate kinase (EC 2.7.4.16), encoded by WP_027404343.1.
- 2-Oxoglutarate + H+ + Thiamine diphosphate => CO2 + Succinate semialdehyde-thiamin diphosphate anion in the cytosol. 2-oxoglutarate decarboxylase (EC 4.1.1.71), encoded by WP_027404237.1.
- Isochorismate + Succinate semialdehyde-thiamin diphosphate anion => 2-Succinyl-6-hydroxy-2,4-cyclohexadiene-1-carboxylate + Pyruvate + Thiamine diphosphate in the cytosol. 2-succinyl-6-hydroxy-2,4-cyclohexadiene 1-carboxylate synthase, encoded by WP_027404237.1.
- 2-Succinyl-6-hydroxy-2,4-cyclohexadiene-1-carboxylate => H2O + O-Succinylbenzoate in the cytosol. O-succinylbenzoate-CoA synthase (EC 4.2.1.113), encoded by WP_027402296.1.
- ATP + CoA + O-Succinylbenzoate => AMP + Diphosphate + O-Succinylbenzoyl-CoA in the cytosol. O-succinylbenzoate-CoA ligase (EC 6.2.1.26), encoded by WP_027402295.1.
- O-Succinylbenzoyl-CoA => CoA + 1,4-Dihydroxy-2-naphthoate in the cytosol. Naphthoate synthase (EC 4.1.3.36), encoded by WP_035082730.1.
- 1,4-Dihydroxy-2-naphthoate + H+ + All-trans-Octaprenyl diphosphate => 2-Demethylmenaquinol 8 + CO2 + Diphosphate in the cytosol. 1,4-dihydroxy-2-naphthoate octaprenyltransferase (EC 2.5.1.74), no gene assigned.
- 2-Demethylmenaquinol 8 + S-Adenosyl-L-methionine => S-Adenosyl-L-homocysteine + H+ + Menaquinol 8 in the cytosol. S-adenosylmethione:2-demthylmenaquinole methyltransferase (menaquinone 8) (EC 2.1.1.163), encoded by WP_027402664.1.
- ATP + Dihydropteroate + L-Glutamate => ADP + 7,8-Dihydrofolate + H+ + Phosphate in the cytosol. Dihydrofolate synthase (EC 6.3.2.17), encoded by WP_027401168.1 or WP_051424227.1.
- 7,8-Dihydrofolate + H+ + NADPH <=> NADP+ + 5,6,7,8-Tetrahydrofolate in the cytosol. Dihydrofolate reductase (EC 1.5.1.3), encoded by WP_027403524.1.
- ATP + L-Cysteine + L-Glutamate => ADP + Gamma-L-Glutamyl-L-cysteine + H+ + Phosphate in the cytosol. Gamma-glutamylcysteine synthetase (EC 6.3.2.2), no gene assigned.
- ATP + Gamma-L-Glutamyl-L-cysteine + Glycine => ADP + Reduced glutathione + H+ + Phosphate in the cytosol. Glutathione synthetase (EC 6.3.2.3), encoded by WP_027404709.1.
- Formaldehyde + Reduced glutathione <=> Hydroxymethylglutathione in the cytosol. Formaldehyde glutathione ligase (spontaneous) (EC 4.4.1.22), spontaneous (no gene).
- Hydroxymethylglutathione + NAD+ <=> S-Formylglutathione + H+ + NADH in the cytosol. Formaldehyde dehydrogenase (EC 1.1.1, 1.1.1.284), encoded by WP_027403692.1.
- S-Formylglutathione + H2O => Formate + Reduced glutathione + H+ in the cytosol. S-Formylglutathione hydralase (EC 3.1.2.12), no gene assigned.
- Oxidized glutathione + H+ + NADPH <=> 2 Reduced glutathione + NADP+ in the cytosol. Glutathione oxidoreductase (EC 1.8.1.7), encoded by WP_027400636.1 or WP_027401742.1.
- ATP + L-Glutamate + TRNA (Glu) => AMP + L-Glutamyl-tRNA(Glu) + Diphosphate in the cytosol. Glutamyl-tRNA synthetase (EC 6.1.1.24), encoded by WP_027401893.1.
- L-Glutamyl-tRNA(Glu) + H+ + NADPH => L-Glutamate 1-semialdehyde + NADP+ + TRNA (Glu) in the cytosol. Glutamyl-tRNA reductase (EC 1.2.1.70), encoded by WP_027404081.1.
- L-Glutamate 1-semialdehyde <=> 5-Amino-4-oxopentanoate in the cytosol. Glutamate-1-semialdehyde aminotransferase (EC 5.4.3.8), encoded by WP_027404662.1.
- 2 5-Amino-4-oxopentanoate => H+ + 2 H2O + Porphobilinogen in the cytosol. Porphobilinogen synthase (EC 4.2.1.24), encoded by WP_015078649.1 or WP_027403140.1.
- H2O + 4 Porphobilinogen => Hydroxymethylbilane + 4 Ammonium in the cytosol. Hydroxymethylbilane synthase (EC 4.3.1.8), encoded by WP_027404497.1.
- Hydroxymethylbilane => H2O + Uroporphyrinogen III in the cytosol. Uroporphyrinogen-III synthase (EC 4.2.1.75), encoded by WP_027400792.1.
- 4 H+ + Uroporphyrinogen III => 4 CO2 + Coproporphyrinogen III in the cytosol. Uroporphyrinogen decarboxylase (uroporphyrinogen III) (EC 4.1.1.37), encoded by WP_027403426.1.
- Coproporphyrinogen III + 2 H+ + O2 => 2 CO2 + 2 H2O + Protoporphyrinogen IX in the cytosol. Coproporphyrinogen oxidase (O2 required) (EC 1.3.3.3), encoded by WP_027400744.1 or WP_027403693.1.
- 1.5 O2 + Protoporphyrinogen IX => 3 H2O + Protoporphyrin in the cytosol. Protoporphyrinogen oxidase (aerobic) (EC 1.3.3.4), encoded by WP_027404726.1 or WP_027404782.1.
- Fe2+ + Protoporphyrin => 2 H+ + Protoheme in the cytosol. Ferrochelatase (EC 4.99.1.1), encoded by WP_027402663.1.
- Farnesyl diphosphate + H2O + Protoheme => Heme O + Diphosphate in the cytosol. Heme O synthase (EC 2.5.1.-), encoded by WP_027404747.1.
- 2 S-Adenosyl-L-methionine + Coproporphyrinogen III => 2 CO2 + 2 5'-Deoxyadenosine + 2 L-Methionine + Protoporphyrinogen IX in the cytosol. Oxygen Independent coproporphyrinogen-III oxidase (EC 1.3.99.22), encoded by WP_027403467.1.
- 5'-Deoxyadenosine + H2O => 5'-deoxyribose + Adenine in the cytosol. 5'-deoxyadenosine nuclosidase, no gene assigned.
- L-Glutamate + 2-Oxo-3-hydroxy-4-phosphobutanoate <=> 2-Oxoglutarate + O-Phospho-4-hydroxy-L-threonine in the cytosol. O-Phospho-4-hydroxy-L-threonine:2-oxoglutarate aminotransferase (EC 2.6.1.52), no gene assigned.
- 5-Amino-6-(5'-phosphoribosylamino)uracil + H+ + NADPH => 5-Amino-6-(5'-phosphoribitylamino)uracil + NADP+ in the cytosol. 5-amino-6-(5-phosphoribosylamino)uracil reductase (EC 1.1.1.193), encoded by WP_027403566.1.
- 5-Amino-6-(5'-phosphoribitylamino)uracil + H2O => 4-(1-D-Ribitylamino)-5-aminouracil + Phosphate in the cytosol. Pyrimidine phosphatase (EC 3.1.3.-), no gene assigned.
- 4-(1-D-Ribitylamino)-5-aminouracil + 3,4-dihydroxy-2-butanone 4-phosphate => 6,7-Dimethyl-8-(1-D-ribityl)lumazine + 2 H2O + Phosphate in the cytosol. Riboflavin synthase (EC 2.5.1.78), encoded by WP_027402119.1.
- 2 6,7-Dimethyl-8-(1-D-ribityl)lumazine => 4-(1-D-Ribitylamino)-5-aminouracil + Riboflavin in the cytosol. Riboflavin synthase (EC 2.5.1.9), encoded by WP_027404698.1.
- ATP + Riboflavin => ADP + FMN + H+ in the cytosol. Riboflavin kinase (EC 2.7.1.26), encoded by WP_027400908.1.
- ATP + FMN + H+ => FAD + Diphosphate in the cytosol. FMN adenylyltransferase (EC 2.7.7.2), encoded by WP_027400908.1.
- FMN + H+ + NADH => Reduced FMN + NAD+ in the cytosol. FMN reductase (EC 1.5.1.42), encoded by WP_027401201.1 or WP_027404123.1.
- FMN + H+ + NADPH => Reduced FMN + NADP+ in the cytosol. FMN reductase (EC 1.5.1.39), encoded by WP_027401201.1.
- L-Aspartate + H+ => Beta-Alanine + CO2 in the cytosol. Aspartate 1-decarboxylase (EC 4.1.1.15), encoded by WP_027404164.1.
- Beta-Alanine + ATP + (R)-Pantoate => AMP + H+ + (R)-Pantothenate + Diphosphate in the cytosol. Pantothenate synthase (EC 6.3.2.1), encoded by WP_027404914.1.
- ATP + (R)-Pantothenate => D-4'-Phosphopantothenate + ADP + H+ in the cytosol. Pantothenate kinase (EC 2.7.1.33), encoded by WP_071992763.1.
- L-Aspartate + Ubiquinone-8 => H+ + Iminoaspartate + Ubiquinol-8 in the cytosol. L-aspartate oxidase, encoded by WP_027404573.1.
- Dihydroxyacetone phosphate + Iminoaspartate => 2 H2O + Phosphate + Quinolinate in the cytosol. Quinolinate synthase (EC 2.5.1.72), encoded by WP_027401355.1.
- 2 H+ + 5-Phospho-alpha-D-ribose 1-diphosphate + Quinolinate => CO2 + Nicotinate D-ribonucleotide + Diphosphate in the cytosol. Nicotinate-nucleotide diphosphorylase (carboxylating) (EC 2.4.2.19), encoded by WP_027403963.1.
- L-Aspartate + Menaquinone 8 => H+ + Iminoaspartate + Menaquinol 8 in the cytosol. L-aspartate oxidase, encoded by WP_027404573.1.
- L-Aspartate + Fumarate => H+ + Iminoaspartate + Succinate in the cytosol. L-aspartate oxidase (EC 1.5.99), encoded by WP_027404573.1.
- L-Aspartate + O2 => H+ + Hydrogen peroxide + Iminoaspartate in the cytosol. L-aspartate oxidase (EC 1.4.3.16), encoded by WP_027404573.1.
- L-Cysteine + Dethiobiotin => L-Alanine + Biotin + 2 H+ in the cytosol. Biotin synthase (ala-L producing), encoded by WP_035081419.1.
- Dethiobiotin + 2 Sulfur <=> Biotin + Hydrogen sulfide in the cytosol. Biotin synthase (EC 2.8.1.6), no gene assigned.
- S-Adenosyl-L-methionine + Dethiobiotin + Sulfur => Biotin + 5'-Deoxyadenosine + H+ + L-Methionine in the cytosol. Biotin synthase (EC 2.8.1.6), encoded by WP_035081419.1.
- GTP + H2O => Cyclic pyranopterin monophosphate + Diphosphate in the cytosol. Cyclic pyranopterin monophosphate synthase (EC 4.1.99.18), encoded by WP_027401393.1 and WP_027403776.1.
- Cyclic pyranopterin monophosphate + Cu2+ + 2 MoaD Protein with thiocarboxylate => 5 H+ + 2 MoaD Protein with carboxylate + Molybdopterin in the cytosol. Molybdopterin synthase, no gene assigned.
- ATP + H+ + MoaD Protein with carboxylate => MoaD Protein with bound AMP + Diphosphate in the cytosol. Molybdopterin synthase sulfurylase, encoded by WP_027401443.1.
- IscS with bound sulfur + MoaD Protein with bound AMP + NADH => AMP + IscS sulfur acceptor protein + MoaD Protein with thiocarboxylate + NAD+ in the cytosol. MoaD sulfuration (nadh, assumed), no gene assigned.
- L-Cysteine + IscS sulfur acceptor protein => L-Alanine + IscS with bound sulfur in the cytosol. ISC Cysteine desulfuration, encoded by WP_027400972.1 or WP_027404062.1 or WP_027404311.1.
- [2Fe-1S] desulfurated iron-sulfur cluster + IscS with bound sulfur + IscU scaffold protein => 4 H+ + IscS sulfur acceptor protein + IscU with bound [2Fe-2S] cluster in the cytosol. ISC [2Fe-2S] regeneration, encoded by (WP_027404062.1 and WP_027404310.1) or (WP_027404310.1 and WP_027404311.1).
- FADH2 + 2 Fe2+ + 2 IscS with bound sulfur + IscU with bound [2Fe-2S] cluster => FAD + 6 H+ + 2 IscS sulfur acceptor protein + IscU with two bound [2Fe-2S] clusters in the cytosol. ISC [2Fe-2S] Synthesis II, encoded by (WP_027404062.1 and WP_027404310.1) or (WP_027404310.1 and WP_027404311.1).
- FADH2 + 2 H+ + IscU with two bound [2Fe-2S] clusters => FAD + IscU with bound [4Fe-4S] cluster in the cytosol. ISC [4Fe-4S] Reduction, encoded by (WP_027404062.1 and WP_027404310.1) or (WP_027404310.1 and WP_027404311.1).
- 4 H+ + IscU with bound [4Fe-4S] cluster => [4Fe-4S] iron-sulfur cluster + IscU scaffold protein in the cytosol. ISC [4Fe-4S] Transfer, encoded by (WP_027404062.1 and WP_027404310.1) or (WP_027404310.1 and WP_027404311.1).
- [4Fe-4S] iron-sulfur cluster + 2 S-Adenosyl-L-methionine + H+ + NAD+ + Octanoate (protein bound) => [2Fe-2S] iron-sulfur cluster + 2 5'-Deoxyadenosine + 2 Fe2+ + Lipoate (protein bound) + 2 L-Methionine + NADH in the cytosol. Lipoate synthase, encoded by WP_027404558.1.
- [2Fe-2S] iron-sulfur cluster + S-Adenosyl-L-methionine + Dethiobiotin => [2Fe-1S] desulfurated iron-sulfur cluster + Biotin + 5'-Deoxyadenosine + H+ + L-Methionine in the cytosol. Biotin synthase, encoded by WP_035081419.1.
- 4 H+ + IscU with bound [2Fe-2S] cluster => [2Fe-2S] iron-sulfur cluster + IscU scaffold protein in the cytosol. ISC [2Fe-2S] Transfer, encoded by (WP_027404062.1 and WP_027404310.1) or (WP_027404310.1 and WP_027404311.1).
- ATP + H+ + Molybdopterin => Adenylated molybdopterin + Diphosphate in the cytosol. Molybdopterin adenylyltransferase (EC 2.7.7.75), encoded by WP_027400979.1.
- Molybdenum cofactor + Adenylated molybdopterin => AMP + Bis-molybdenum cofactor + Cu2+ in the cytosol. Bis-molybdenum cofactor synthase, encoded by WP_027401614.1.
- Bis-molybdenum cofactor + GTP + H+ => Bis-molybdopterin mono-guanine dinucleotide + Diphosphate in the cytosol. Bis-molybdopterin guanine dinucleotide synthase (single GDP), encoded by WP_027401673.1.
- Bis-molybdopterin mono-guanine dinucleotide + GTP + H+ => Bis-molybdopterin guanine dinucleotide + Diphosphate in the cytosol. Bis-molybdopterin guanine dinucleotide synthase, encoded by WP_027401673.1.
- 2 H+ + Molybdate + Adenylated molybdopterin => AMP + Cu2+ + H2O + Molybdenum cofactor in the cytosol. Molybdenum cofactor synthase, encoded by WP_027401614.1.
- D-Ribulose 5-phosphate => 3,4-dihydroxy-2-butanone 4-phosphate + Formate + H+ in the cytosol. 3,4-Dihydroxy-2-butanone-4-phosphate synthase (EC 4.1.99.12), encoded by WP_027400750.1.
- H+ + 1-hydroxy-2-methyl-2-(E)-butenyl 4-diphosphate + NADH => Dimethylallyl diphosphate + H2O + NAD+ in the cytosol. 1-hydroxy-2-methyl-2-(E)-butenyl 4-diphosphate reductase (dmpp) (EC 1.17.1.2), encoded by WP_027401294.1.
- Dimethylallyl diphosphate + Isopentenyl diphosphate => Geranyl diphosphate + Diphosphate in the cytosol. Dimethylallyltranstransferase (EC 2.5.1.1), encoded by WP_027401934.1 or WP_027402282.1.
- Geranyl diphosphate + Isopentenyl diphosphate => Farnesyl diphosphate + Diphosphate in the cytosol. Geranyltranstransferase (EC 2.5.1.10), encoded by WP_027402282.1 or WP_027402605.1.
- Farnesyl diphosphate + 5 Isopentenyl diphosphate => All-trans-Octaprenyl diphosphate + 5 Diphosphate in the cytosol. Octaprenyl pyrophosphate synthase (EC 2.5.1.90), encoded by WP_027402282.1.
- 4-Hydroxybenzoate + All-trans-Octaprenyl diphosphate => 3-Octaprenyl-4-hydroxybenzoate + Diphosphate in the cytosol. Hydroxybenzoate octaprenyltransferase (EC 2.5.1.39), encoded by WP_027403702.1.
- 3-Octaprenyl-4-hydroxybenzoate + H+ => 2-Octaprenylphenol + CO2 in the cytosol. Octaprenyl-hydroxybenzoate decarboxylase (EC 4.1.1.98), encoded by WP_027403553.1 or WP_027404819.1.
- 2-Octaprenylphenol + 0.5 O2 => 2-Octaprenyl-6-hydroxyphenol in the cytosol. 2-Octaprenylphenol hydroxylase, encoded by WP_027402127.1 or WP_027403516.1.
- Isopentenyl diphosphate <=> Dimethylallyl diphosphate in the cytosol. Isopentenyl-diphosphate D-isomerase (EC 5.3.3.2), encoded by WP_027404919.1.
- D-Erythrose 4-phosphate + H2O + NAD+ <=> 4-Phospho-D-erythronate + 2 H+ + NADH in the cytosol. Erythrose 4-phosphate dehydrogenase (EC 1.2.1.72), encoded by WP_027403874.1.
- 4-Phospho-D-erythronate + NAD+ <=> H+ + NADH + 2-Oxo-3-hydroxy-4-phosphobutanoate in the cytosol. Erythronate 4-phosphate (4per) dehydrogenase (EC 1.1.1.290), no gene assigned.
- FADH2 + 2 Fe3+ => FAD + 2 Fe2+ + 2 H+ in the cytosol. Fe(III) reduction, no gene assigned.
- ATP + GDP => AMP + H+ + Guanosine 3',5'-bis(diphosphate) in the cytosol. GDP diphosphokinase (EC 2.7.6.5), encoded by WP_027402366.1.
- H2O + Guanosine 3',5'-bis(diphosphate) => GDP + Diphosphate in the cytosol. Guanosine-3',5'-bis(diphosphate) 3'-diphosphatase (EC 3.1.7.2), no gene assigned.
- GTP + H2O => 2-Amino-4-hydroxy-6-(erythro-1,2,3-trihydroxypropyl)dihydropteridine triphosphate + Formate + H+ in the cytosol. GTP cyclohydrolase I (EC 3.5.4.16), encoded by WP_027403462.1 or WP_027404005.1.
- 2-Amino-4-hydroxy-6-(erythro-1,2,3-trihydroxypropyl)dihydropteridine triphosphate + H2O => Dihydroneopterin monophosphate + H+ + Diphosphate in the cytosol. Dihydroneopterin triphosphate pyrophosphatase (EC 3.6.1.67), encoded by WP_027401737.1 or WP_027403761.1 or WP_027404957.1.
- Dihydroneopterin monophosphate + H2O => Dihydroneopterin + Phosphate in the cytosol. Dihydroneopterin monophosphate dephosphorylase (EC 3.6.1.-), encoded by WP_027402307.1 or WP_027403761.1.
- ATP + GTP => AMP + Guanosine 3'-diphosphate 5'-triphosphate + H+ in the cytosol. GTP diphosphokinase (EC 2.7.6.5), encoded by WP_027402366.1 or WP_027403844.1.
- Guanosine 3'-diphosphate 5'-triphosphate + H2O => GTP + Diphosphate in the cytosol. Guanosine 3'-diphosphate 5'-triphosphate 3'-diphosphatase (EC 3.1.7.2), no gene assigned.
- 4-Amino-5-hydroxymethyl-2-methylpyrimidine + ATP => 4-Amino-2-methyl-5-phosphomethylpyrimidine + ADP + H+ in the cytosol. Hydroxymethylpyrimidine kinase (ATP) (EC 2.7.1.49), encoded by WP_027401456.1.
- 4-Amino-2-methyl-5-phosphomethylpyrimidine + ATP => 2-Methyl-4-amino-5-hydroxymethylpyrimidine diphosphate + ADP in the cytosol. Phosphomethylpyrimidine kinase (EC 2.7.4.7), encoded by WP_027401456.1.
- Chorismate <=> Isochorismate in the cytosol. Isochorismate synthase (EC 5.4.4.2), encoded by WP_027402298.1.
- H2O + Isochorismate => 2,3-Dihydro-2,3-dihydroxybenzoate + Pyruvate in the cytosol. Isochorismatase (EC 3.3.2.1), no gene assigned.
- 2,3-Dihydro-2,3-dihydroxybenzoate + NAD+ <=> 2,3-Dihydroxybenzoate + H+ + NADH in the cytosol. 2,3-dihydro-2,3-dihydroxybenzoate dehydrogenase (EC 1.3.1.28), encoded by WP_027403753.1.
- 2,3-Dihydroxybenzoate + ATP + H+ => (2,3-Dihydroxybenzoyl)adenylate + Diphosphate in the cytosol. 2,3-dihydroxybenzoate adenylate synthase (EC 2.7.7.58), no gene assigned.
- 3 (2,3-Dihydroxybenzoyl)adenylate + 3 L-seryl-AMP => 6 AMP + Enterochelin + 6 H+ in the cytosol. Enterochelin synthase, no gene assigned.
- H+ + 1-hydroxy-2-methyl-2-(E)-butenyl 4-diphosphate + NADH => H2O + Isopentenyl diphosphate + NAD+ in the cytosol. 1-hydroxy-2-methyl-2-(E)-butenyl 4-diphosphate reductase (ipdp) (EC 1.17.1.2), encoded by WP_027401294.1.
- H+ + Octanoyl-ACP (n-C8:0ACP) => Acyl carrier protein + Octanoate (protein bound) in the cytosol. Lipoyl(octanoyl) transferase, encoded by WP_027402587.1.
- 3-Methyl-2-oxobutanoate + H2O + 5,10-Methylenetetrahydrofolate => 2-Dehydropantoate + 5,6,7,8-Tetrahydrofolate in the cytosol. 3-methyl-2-oxobutanoate hydroxymethyltransferase (EC 2.1.2.11), encoded by WP_027403995.1.
- 2-Dehydropantoate + H+ + NADPH => NADP+ + (R)-Pantoate in the cytosol. 2-dehydropantoate 2-reductase (EC 1.1.1.169), encoded by WP_027401652.1 or WP_027403436.1.
- H2O + NAD+ => AMP + 2 H+ + NMN in the cytosol. NAD diphosphatase (EC 3.6.1.9), encoded by WP_027401019.1.
- ATP + H+ + NMN => NAD+ + Diphosphate in the cytosol. Nicotinamide-nucleotide adenylyltransferase (EC 2.7.7.18), no gene assigned.
- ATP + NAD+ => ADP + H+ + NADP+ in the cytosol. NAD kinase (EC 2.7.1.23), encoded by WP_027402456.1 or WP_027402751.1.
- ATP + H2O + Nicotinate + 5-Phospho-alpha-D-ribose 1-diphosphate => ADP + Nicotinate D-ribonucleotide + Phosphate + Diphosphate in the cytosol. Nicotinic acid mononucleotide pyrophosphorylase (EC 6.3.4.21), encoded by WP_027404134.1.
- H2O + NMN => Phosphate + N Ribosylnicotinamide C11H15N2O5 in the extracellular space. Nmn hydrolysis (EC 3.1.3.5), encoded by WP_027403594.1.
- N-((R)-4-Phosphopantothenoyl)-L-cysteine + H+ => CO2 + Pantetheine 4'-phosphate in the cytosol. Phosphopantothenoylcysteine decarboxylase (EC 4.1.1.36), encoded by WP_027404893.1.
- ATP + H+ + Pantetheine 4'-phosphate => Dephospho-CoA + Diphosphate in the cytosol. Pantetheine-phosphate adenylyltransferase (EC 2.7.7.3), encoded by WP_027400851.1.
- ATP + Dephospho-CoA => ADP + CoA + H+ in the cytosol. Dephospho-CoA kinase (EC 2.7.1.24), encoded by WP_027400793.1.
- ATP + H+ + L-Serine <=> Diphosphate + L-seryl-AMP in the cytosol. (L-seryl)adenylate synthase, encoded by WP_027403948.1 or WP_080683919.1.